hydrogen sulfide biosynthesis II (mammalian) in Phenylobacterium zucineum
Subsystem of Phenylobacterium-zucineum (paromita98/RECONSTRUCTION-OF-GENOME-SCALE-METABOLIC-MODEL), a genome-scale metabolic model of Phenylobacterium zucineum. It holds 8 reactions and 8 genes.

reaction | equation | compartment | EC | gene rule | PMID
rxn00949_c0: L-homocysteine hydrogen-sulfide-lyase (deaminating; 2-oxobutanoate-forming) | H2O + Homocysteine → H+ + NH3 + 2-Oxobutyrate + H2S | cytosol | 4.4.1.2 | NC_011144_1_2050757_2049495 or NC_011144_1_3358327_3359427 or NC_011144_1_67468_68616 | -
rxn05909_c0: L-serine hydro-lyase (adding hydrogen sulfide, L-cysteine-forming) | H+ + L-Serine + H2S ⇌ H2O + L-Cysteine | cytosol | 4.2.1.22, 4.2.1.21 | NC_011144_1_66089_67426 | -
rxn00566_c0: L-Cysteine hydrogen-sulfide-lyase (deaminating; pyruvate-forming) | H2O + L-Cysteine → Pyruvate + H+ + NH3 + H2S | cytosol | 4.4.1.1, 4.2.1.15 | NC_011144_1_1662120_1661029 or NC_011144_1_1838926_1840059 or NC_011144_1_3358402_3359433 or NC_011144_1_67492_68616 | -
rxn14246_c0: L-homocysteine hydrogen-sulfide-lyase | Homocysteine ⇌ H+ + H2S + 2-Aminobut-2-enoate | cytosol | 4.4.1.2 | NC_011144_1_2050757_2049495 or NC_011144_1_3358327_3359427 or NC_011144_1_67468_68616 | -
rxn14167_c0: 2-Aminobut-2-enoate aminohydrolase (spontaneous) | H2O + 2-Aminobut-2-enoate → NH3 + 2-Oxobutyrate | cytosol | 4.4.1.1, 4.2.1.15 | NC_011144_1_2050757_2049495 or NC_011144_1_3358402_3359433 or NC_011144_1_67492_68616 | -
rxn00953_c0: L-Serine hydro-lyase (adding homocysteine) | L-Serine + Homocysteine ⇌ H2O + Cystathionine | cytosol | 4.2.1.22, 4.2.1.21 | NC_011144_1_66089_67426 | -
rxn03380_c0: L-Serine hydro-lyase (adding homocysteine) | L-Serine + Selenohomocysteine ⇌ H2O + Selenocystathionine | cytosol | 4.2.1.22, 4.2.1.21 | NC_011144_1_66089_67426 | -
rxn15167_c0: L-serine hydro-lyase (adding homocysteine; L-cystathionine-forming) | L-Serine + Homocysteine ⇌ H2O + (2R)-2-azaniumyl-4-{[(2R)-2-azaniumyl-2-carboxylatoethyl]sulfanyl}butanoate | cytosol | 4.2.1.22, 4.2.1.21 | NC_011144_1_66089_67426 | -